Organism: Mus musculus
Category: Metabolic
Propagated by homology from PW022397

## Description
A triglyceride (TG, triacylglycerol, TAG, or triacylglyceride) is an ester derived from glycerol and three fatty acids. Triglycerides are the main constituents of body fat in humans and other animals, as well as vegetable fat. They are also present in the blood to enable the bidirectional transference of adipose fat and blood glucose from the liver, and are a major component of human skin oils. (Wikipedia) De novo biosynthesis of triglycerides is also known as the phosphatidic acid pathway, and it is mainly associated with the liver and adipose tissue. All membrane-localized enzymes are coloured dark green in the image. First, dihydroxyacetone phosphate (or glycerone phosphate) from glycolysis is used by the cytosolic enzyme glycerol-3-phosphate dehydrogenase [NAD(+)] to synthesize sn-glycerol 3-phosphate. Second, the mitochondrial outer membrane enzyme glycerol-3-phosphate acyltransferase esterifies an acyl-group to the sn-1 position of sn-glycerol 3-phosphate to form 1-acyl-sn-glycerol 3-phosphate (lysophosphatidic acid or LPA). The next three steps are localized to the endoplasmic reticulum membrane. The enzyme 1-acyl-sn-glycerol-3-phosphate acyltransferase converts LPA into phosphatidic acid (1,2-diacyl-sn-glycerol 3-phosphate) by esterifying an acyl-group to the sn-2 position of the glycerol backbone. Next, magnesium-dependent phosphatidate phosphatase catalyzes the conversion of phosphatidic acid into diacylglycerol. Last, the enzyme diacylglycerol O-acyltransferase synthesizes triacylglycerol from diacylglycerol and a fatty acyl-CoA.

## Proteins
Glycerol-3-phosphate dehydrogenase [NAD(+)], cytoplasmic (Gpd1, P13707); Glycerol-3-phosphate dehydrogenase [NAD(+)], cytoplasmic (Gpd1, Q5DTS5); Glycerol-3-phosphate acyltransferase; 1-acyl-sn-glycerol-3-phosphate acyltransferase

## Genes in the diagram
Gpam, Agpat1, Lpin1, Dgat1

## Metabolites
Adrenoyl-CoA; Arachidonyl-CoA; Coenzyme A; DG(16:1(9Z)/22:4(7Z,10Z,13Z,16Z)/0:0); Dihydroxyacetone phosphate; Glycerol 3-phosphate; Hydrogen Ion; LysoPA(16:1(9Z)/0:0); NAD; NADH; PA(16:1(9Z)/22:4(7Z,10Z,13Z,16Z)); Palmitoleyl-CoA; Phosphate; TG(16:1(9Z)/22:4(7Z,10Z,13Z,16Z)/20:4(5Z,8Z,11Z,14Z)); Water

## Reactions among these elements
1. Dihydroxyacetone phosphate + NADH => Glycerol 3-phosphate + NAD; catalyst: Glycerol-3-phosphate dehydrogenase [NAD(+)], cytoplasmic (Gpd1)
2. Palmitoleyl-CoA + Glycerol 3-phosphate => Coenzyme A + LysoPA(16:1(9Z)/0:0); catalyst: Glycerol-3-phosphate acyltransferase (Gpam), glycerol-3-phosphate acyltransferase
3. LysoPA(16:1(9Z)/0:0) + Adrenoyl-CoA => Coenzyme A + PA(16:1(9Z)/22:4(7Z,10Z,13Z,16Z)); catalyst: 1-Acyl-sn-glycerol-3-phosphate acyltransferase (Agpat2)
4. PA(16:1(9Z)/22:4(7Z,10Z,13Z,16Z)) + Water => DG(16:1(9Z)/22:4(7Z,10Z,13Z,16Z)/0:0) + Phosphate; catalyst: Phosphatidate phosphatase (Lpin1)
5. DG(16:1(9Z)/22:4(7Z,10Z,13Z,16Z)/0:0) + Arachidonyl-CoA => TG(16:1(9Z)/22:4(7Z,10Z,13Z,16Z)/20:4(5Z,8Z,11Z,14Z)) + Coenzyme A; catalyst: Diacylglycerol O-acyltransferase

Pathway: De Novo Triacylglycerol Biosynthesis TG(16:1(9Z)/22:4(7Z,10Z,13Z,16Z)/20:4(5Z,8Z,11Z,14Z)) (PW137109)